AGORA2 Gea obscuriglobus UQM 2246: Butanoate metabolism
Organism: Gea obscuriglobus UQM 2246
6 reactions and 8 genes.
Reactions are grouped by the subsystem they have in other AGORA2 strains.

reaction | equation | compartment | EC | gene rule | PMID
3HBCOAE: (S)-3-Hydroxybutanoyl-coa[c] 3-epimerase | (S)-3-hydroxybutanoyl-CoA(4-) <=> (R)-3-hydroxybutanoyl-CoA(4-) | cytoplasm | 5.1.2.3 | GEMOB_RS19185 | -
ACOAD1: acyl-CoA dehydrogenase (butanoyl-CoA) | crotonoyl-CoA(4-) + H+ + NADH <=> Butanoyl-CoA + NAD+ | cytoplasm | 1.3.8.1 | GEMOB_RS44710 or GEMOB_RS11085 or GEMOB_RS08780 | -
BTDD_RR: R R butanediol dehydrogenase | R R 2 3 Butanediol + NAD+ <=> (R)-Acetoin + H+ + NADH | cytoplasm | 1.1.1.4 | GEMOB_RS04885 | -
ACTNDH: acetoin dehydrogenase complex | (R)-Acetoin + CoA + NAD+ <=> Acetaldehyde + Acetyl-CoA + H+ + NADH | cytoplasm | 2.3.1.190 | unknown genes and GEMOB_RS30285 and GEMOB_RS30290 | -
SBTDOX: (S,S)-Butane-2,3-diol:NAD+ oxidoreductase | (S,S)-2,3-Butanediol + NAD+ <=> (S)-Acetoin + H+ + NADH | cytoplasm | 1.1.1.76 | GEMOB_RS04885 | -
SSALyr: succinate-semialdehyde dehydrogenase (NADP), reversible | H2O + NADP+ + Succinic semialdehyde <=> 2 H+ + NADPH + Succinate | cytoplasm | 1.2.1.16 | GEMOB_RS48625 | -

Genes: GEMOB_RS19185, GEMOB_RS44710, GEMOB_RS11085, GEMOB_RS08780, GEMOB_RS30285, GEMOB_RS30290, GEMOB_RS04885, GEMOB_RS48625